AGORA2 Salmonella enterica subsp enterica serovar Enteritidis str 653049 13 19: Tyrosine metabolism
Organism: Salmonella enterica subsp enterica serovar Enteritidis str 653049 13 19
23 reactions and 35 genes.

1. 3, 4-Dihydroxyphenylethyleneglycol:NAD+ Oxidoreductase (34DHOXPEGOX), EC 1.1.1.1
   3,4-Dihydroxymandelaldehyde + H+ + NADH <=> 3,4-Dihydroxyphenylethyleneglycol + NAD+  (cytosol)
   Genes: WP_000645184.1 or SEEE1319_RS40750 or SEEE1319_RS27440 or SEEE1319_RS27730 or WP_000152558.1 or WP_000864924.1

2. 3-Hydroxyphenylacetate,NADH:oxygen oxidoreductase (3-hydroxylating) (3HPHACOX), EC 1.14.13.3
   3-Hydroxyphenylacetate + H+ + NADH + O2 => (3,4-dihydroxyphenyl)acetate + H2O + NAD+  (cytosol)
   Genes: SEEE1319_RS31795

3. 3,4-dihydroxyphenylacetate 2,3-dioxygenase (DHPDO), EC 1.13.11.15
   (3,4-dihydroxyphenyl)acetate + O2 => 5-Carboxymethyl-2-hydroxymuconate semialdehyde + H+  (cytosol)
   Genes: (WP_000516978.1 or SEEE1319_RS31775) or (SEEE1319_RS31775 or WP_000516978.1)

4. 4 carboxy 2 hydroxymuconate 6 semialdehyde dehydrogenase (4C2HM6SADH), EC 1.1.1.312
   5-Carboxymethyl-2-hydroxymuconate semialdehyde + H2O + NAD+ => 5-Carboxymethyl-2-hydroxymuconate + 2 H+ + NADH  (cytosol)
   Genes: SEEE1319_RS31780 or WP_000723529.1

5. 5 carboxymethyl 2 hydroxymuconate delta isomerase (5CM2HMUDI), EC 5.3.3.10
   5-Carboxymethyl-2-hydroxymuconate <=> 5-Carboxy-2-oxohept-3-enedioate  (cytosol)
   Genes: SEEE1319_RS31770

6. 5 carboxy 2 oxohept 3 enedioate decarboxylation (5C2O3EDDC), EC 4.1.1.68
   5-Carboxy-2-oxohept-3-enedioate + H+ => 2-Hydroxyhepta-2-4-dienedioate + CO2  (cytosol)
   Genes: SEEE1319_RS31785

7. 2-hydroxyhepta-2,4-diene-1,7-dioate isomerase (HHDDI), EC 4.1.1.68
   2-Hydroxyhepta-2-4-dienedioate <=> 2-Oxohept-3-ene-1,7-dioate  (cytosol)
   Genes: SEEE1319_RS31785 or WP_000679210.1

8. 2-oxo-hept-3-ene-1,7-dioate hydratase (OHEDH), EC 4.2.1.-
   2-Oxohept-3-ene-1,7-dioate + H2O => 2,4-Dihydroxyhept-2-enedioate  (cytosol)
   Genes: WP_000884796.1 or SEEE1319_RS31765

9. 2,4-dihydroxyhept-2-ene-1,7-dioic acid aldolase (DHEDAA), EC 4.1.2.52
   2,4-Dihydroxyhept-2-enedioate => Pyruvate + Succinic semialdehyde  (cytosol)
   Genes: SEEE1319_RS31760

10. 4- (2-Aminoethyl)-1, 2-Benzenediol:Oxygen Oxidoreductase (Deaminating) (Flavin-Containing) (42A12BOOX), EC 1.4.3.21, 1.4.3.4, 1.4.9.2, 1.4.99.4
   Dopamine + H2O + O2 => 3,4-Dihydroxyphenylacetaldehyde + Hydrogen peroxide + Ammonium  (cytosol)
   Genes: WP_001094307.1

11. Gentisate:oxygen 1,2-oxidoreductase (decyclizing) (GNSTOR)
   2,5-dihydroxybenzoate + O2 <=> H+ + Maleylpyruvate  (cytosol)
   Genes: WP_000273022.1 or SEEE1319_RS39145

12. 3-Maleylpyruvate cis-trans-isomerase (MPTI)
   Maleylpyruvate <=> 3-Fumarylpyruvate  (cytosol)
   Genes: WP_000969434.1 or WP_000861341.1

13. Arogenate dehydrogenase (NAD+) (L_AROND), EC 1.3.1.43
   L-Arogenate + NAD+ <=> CO2 + NADH + L-tyrosine  (cytosol)
   Genes: 984229.3.3502_10_23.peg

14. 2-iminoacetate synthase (2IMZS)
   S-Adenosyl-L-methionine + NADPH + L-tyrosine <=> 5-Deoxyadenosine + H+ + Iminoglycine + L-methionine + NADP+ + p-Cresol  (cytosol)
   Genes: 984229.3.3357.peg

15. Tyrosine Transaminase (TYRTA), EC 2.6.1.1, 2.6.1.5, 2.6.1.57, 2.6.1.9
   2-Oxoglutarate + L-tyrosine <=> 3-(4-hydroxyphenyl)pyruvate + L-glutamate  (cytosol)
   Genes: 984229.3.1627_21.peg or 984229.3.3060_20.peg or 984229.3.3393_21.peg or 984229.3.3752_16.peg or 984229.3.494_21.peg or 984229.3.636_21.peg or 984229.3.683_21.peg

16. 4-Hydroxyphenylpyruvate:oxygen oxidoreductase (decarboxylating) (34HPPORdc)
   2 3-(4-hydroxyphenyl)pyruvate + O2 => 2 4-hydroxyphenylacetate + 2 CO2  (cytosol)
   Genes: WP_000815308.1

17. 4-hydroxyphenylacetate,nadh[c]:oxygen oxidoreductase (3-hydroxylating) (4HP34DHPD), EC 1.14.13.3
   4-hydroxyphenylacetate + H+ + NADH + O2 => (3,4-dihydroxyphenyl)acetate + H2O + NAD+  (cytosol)
   Genes: SEEE1319_RS31795

18. Methylamine Oxidase (MAOX), EC 1.4.3.6
   H2O + methylammonium + O2 => formaldehyde + Hydrogen peroxide + Ammonium  (cytosol)
   Genes: WP_001094307.1

19. prephenate dehydrogenase (PPND), EC 1.3.1.12
   NAD+ + Prephenate => 3-(4-hydroxyphenyl)pyruvate + CO2 + NADH  (cytosol)
   Genes: 984229.3.3502_10_23.peg

20. PrephenateNADP+ oxidoreductase(decarboxylating) (PPND2), EC 1.3.1.13
   NADP+ + Prephenate => 3-(4-hydroxyphenyl)pyruvate + CO2 + NADPH  (cytosol)
   Genes: SEEE1319_RS40645

21. ATP:[protein]-L-tyrosine O-phosphotransferase (receptor-type) (PTPT)
   ATP + H+ + Protein tyrosine <=> Protein Tyrosine Phosphate + ADP  (cytosol)
   Genes: WP_001145332.1

22. Catechol O-Methyltransferase (RE2124C), EC 2.1.1.6
   S-Adenosyl-L-methionine + Tyramine => N-methyltyraminium + S-Adenosyl-L-homocysteine + H+  (cytosol)
   Genes: SEEE1319_RS38440

23. Tyramine:Oxygen Oxidoreductase (Deaminating) (Flavin-Containing) (Cytosol) (TYROXDAc), EC 1.4.3.21, 1.4.3.4, 1.4.9.2, 1.4.99.4
   H2O + O2 + Tyramine => (4-hydroxyphenyl)acetaldehyde + Hydrogen peroxide + Ammonium  (cytosol)
   Genes: WP_001094307.1